A KEGG organism pathway
Organism: Methanosarcina sp. Kolksee (Prokaryotes > Archaea > Methanobacteriota > Methanosarcina)
Projected from a reference pathway through KEGG orthologs, so not all of it need apply to this organism.

Reactions
trans-3-Chloro-2-propene-1-ol => trans-3-Chloroallyl aldehyde. trans-3-Chloro-2-propene-1-ol + NAD+ <=> trans-3-Chloroallyl aldehyde + NADH + H+ (R05233, EC 1.1.1.1). Catalysed by alcohol dehydrogenase: MSKOL_1725.
cis-3-Chloro-2-propene-1-ol => cis-3-Chloroallyl aldehyde. cis-3-Chloro-2-propene-1-ol + NAD+ <=> cis-3-Chloroallyl aldehyde + NADH + H+ (R05234, EC 1.1.1.1). Catalysed by alcohol dehydrogenase: MSKOL_1725.
Acetylene => Ethylene. Acetylene + Reduced ferredoxin + 2 H+ + ATP + H2O <=> Ethylene + Oxidized ferredoxin + ADP + Orthophosphate (R05496, EC 1.18.6.1). Catalysed by nitrogenase molybdenum-iron protein alpha chain: MSKOL_0924, MSKOL_1372; nitrogenase iron protein NifH: MSKOL_0927, MSKOL_1376, MSKOL_3372; nitrogenase molybdenum-iron protein beta chain: MSKOL_0923, MSKOL_1371.

The pathway described above: Chloroalkane and chloroalkene degradation - Methanosarcina sp. Kolksee
KEGG pathway mek00625
Class: Metabolism > Xenobiotics biodegradation and metabolism
